550.0 (lanl/friendlyNets): Glycerophospholipid metabolism
Organism: Enterobacter cloacae
5 reactions and 5 genes.
The model file names no subsystems; reactions are grouped by the subsystem or pathway that their identifiers have in BiGG, VMH, KEGG or MetaCyc, so a group may be only a fragment of its pathway.

reaction | equation | compartment | EC | gene rule | PMID
sn-Glycero-3-phosphocholine glycerophosphohydrolase | Glycerophosphocholine + H2O -> Choline + H+ + Glycerol-3-phosphate | cytosol | 3.1.4.2, 3.1.4.46 | UYT29439.1 | -
sn-Glycerol-3-phosphate:NADP+ 2-oxidoreductase | NADP + Glycerol-3-phosphate <-> NADPH + H+ + Glycerone-phosphate | cytosol | 1.1.1.94 | UYT29572.1 | -
sn-Glycerol-3-phosphate:NAD+ 2-oxidoreductase | NAD + Glycerol-3-phosphate <-> NADH + H+ + Glycerone-phosphate | cytosol | 1.1.1.8, 1.1.1.94 | UYT29572.1 | -
sn-Glycerol-3-phosphate:(acceptor) 2-oxidoreductase | FAD + H+ + Glycerol-3-phosphate <-> Glycerone-phosphate + FADH2 | cytosol | 1.1.5.3, 1.1.99.5 | UYT26807.1 or UYT26808.1 or UYT29995.1 | -
sn-Glycero-3-phosphoethanolamine glycerophosphohydrolase | H2O + Glycerophosphoethanolamine -> Aminoethanol + H+ + Glycerol-3-phosphate | cytosol | 3.1.4.2, 3.1.4.46 | UYT29439.1 | -